One subsystem of AGORA2 Staphylococcus epidermidis 528m, a genome-scale metabolic model of Staphylococcus epidermidis 528m, version 2.01: 4 reactions and 6 genes.

reaction | equation | compartment | EC | gene rule | PMID
acetolactate decarboxylase | (S)-2-Acetolactate + H+ -> (R)-Acetoin + CO2 | cytosol | 4.1.1.5 | H701_RS04735 | -
acetoin dehydrogenase complex | (R)-Acetoin + CoA + NAD+ <-> Acetaldehyde + Acetyl-CoA + H+ + NADH | cytosol | 2.3.1.190 | unknown gene and H701_RS02530 and H701_RS02520 and H701_RS02525 | -
R R butanediol dehydrogenase | R R 2 3 Butanediol + NAD+ <-> (R)-Acetoin + H+ + NADH | cytosol | 1.1.1.4 | H701_RS07800 | -
(S,S)-Butane-2,3-diol:NAD+ oxidoreductase | (S,S)-2,3-Butanediol + NAD+ <-> (S)-Acetoin + H+ + NADH | cytosol | 1.1.1.76 | H701_RS02265 | -

Genes: H701_RS04735, H701_RS02530, H701_RS02520, H701_RS02525, H701_RS07800, H701_RS02265

Subsystem: Butanoate metabolism